Roseburia intestinalis L1-82 (danielriosgarza/hungerGamesModel): Transport, extracellular
Organism: Roseburia intestinalis
126 reactions and 116 genes.

1. Acetaldehyde Reversible Transport
   acetaldehyde [extracellular] <=> acetaldehyde [cytoplasm]

2. acgam[c] transport via proton symport
   N-acetyl-D-glucosamine [extracellular] + proton [extracellular] <=> N-acetyl-D-glucosamine [cytoplasm] + proton [cytoplasm]

3. N-Acetyl-D-glucosamine transport via PEP:Pyr PTS
   N-acetyl-D-glucosamine [extracellular] + Phosphoenolpyruvate [cytoplasm] => N-acetyl-D-glucosamine 6-phosphate(2-) [cytoplasm] + pyruvate [cytoplasm]
   Genes: (536231.5.peg.1398 and 536231.5.peg.2535 and 536231.5.peg.2538 and 536231.5.peg.2539) or (536231.5.peg.1398 and 536231.5.peg.2535 and 536231.5.peg.2538 and 536231.5.peg.2539 and 536231.5.peg.260 and 536231.5.peg.261)

4. Acetate Reversible Transport via Proton Symport
   acetate [extracellular] + proton [extracellular] <=> acetate [cytoplasm] + proton [cytoplasm]

5. Adenosylcobalamin transport via ABC system
   Adenosylcobalamin [extracellular] + ATP [cytoplasm] + Water [cytoplasm] => Adenosylcobalamin [cytoplasm] + ADP [cytoplasm] + proton [cytoplasm] + hydrogenphosphate [cytoplasm]
   Genes: 536231.5.peg.2034 and 536231.5.peg.2035

6. L-alanyl-L-aspartate transport via ABC system
   L-alanyl-L-aspartate [extracellular] + ATP [cytoplasm] + Water [cytoplasm] => ADP [cytoplasm] + L-alanyl-L-aspartate [cytoplasm] + proton [cytoplasm] + hydrogenphosphate [cytoplasm]
   Genes: (536231.5.peg.2046 and 536231.5.peg.2047 and 536231.5.peg.2048 and 536231.5.peg.2050) or (536231.5.peg.3545 and 536231.5.peg.3547 and 536231.5.peg.3548 and 536231.5.peg.3549 and 536231.5.peg.3550) or (536231.5.peg.582 and 536231.5.peg.583 and 536231.5.peg.586)

7. L-alanyl-L-glutamine transport via ABC system
   L-alanyl-L-glutamine [extracellular] + ATP [cytoplasm] + Water [cytoplasm] => ADP [cytoplasm] + L-alanyl-L-glutamine [cytoplasm] + proton [cytoplasm] + hydrogenphosphate [cytoplasm]
   Genes: (536231.5.peg.2046 and 536231.5.peg.2047 and 536231.5.peg.2048 and 536231.5.peg.2050) or (536231.5.peg.3545 and 536231.5.peg.3547 and 536231.5.peg.3548 and 536231.5.peg.3549 and 536231.5.peg.3550) or (536231.5.peg.582 and 536231.5.peg.583 and 536231.5.peg.586)

8. L-alanyl-L-glutamate transport via ABC system
   L-alanyl-L-glutamate [extracellular] + ATP [cytoplasm] + Water [cytoplasm] => ADP [cytoplasm] + L-alanyl-L-glutamate [cytoplasm] + proton [cytoplasm] + hydrogenphosphate [cytoplasm]
   Genes: (536231.5.peg.2046 and 536231.5.peg.2047 and 536231.5.peg.2048 and 536231.5.peg.2050) or (536231.5.peg.3545 and 536231.5.peg.3547 and 536231.5.peg.3548 and 536231.5.peg.3549 and 536231.5.peg.3550) or (536231.5.peg.582 and 536231.5.peg.583 and 536231.5.peg.586)

9. L-alanylglycine transport via ABC system
   L-alanylglycine [extracellular] + ATP [cytoplasm] + Water [cytoplasm] => ADP [cytoplasm] + L-alanylglycine [cytoplasm] + proton [cytoplasm] + hydrogenphosphate [cytoplasm]
   Genes: (536231.5.peg.2046 and 536231.5.peg.2047 and 536231.5.peg.2048 and 536231.5.peg.2050) or (536231.5.peg.3545 and 536231.5.peg.3547 and 536231.5.peg.3548 and 536231.5.peg.3549 and 536231.5.peg.3550) or (536231.5.peg.582 and 536231.5.peg.583 and 536231.5.peg.586)

10. L-alanyl-L-histidine transport via ABC system
   L-alanyl-L-histidine [extracellular] + ATP [cytoplasm] + Water [cytoplasm] => ADP [cytoplasm] + L-alanyl-L-histidine [cytoplasm] + proton [cytoplasm] + hydrogenphosphate [cytoplasm]
   Genes: (536231.5.peg.2046 and 536231.5.peg.2047 and 536231.5.peg.2048 and 536231.5.peg.2050) or (536231.5.peg.3545 and 536231.5.peg.3547 and 536231.5.peg.3548 and 536231.5.peg.3549 and 536231.5.peg.3550) or (536231.5.peg.582 and 536231.5.peg.583 and 536231.5.peg.586)

11. L-alanyl-L-leucine transport via ABC system
   L-alanyl-L-leucine [extracellular] + ATP [cytoplasm] + Water [cytoplasm] => ADP [cytoplasm] + L-alanyl-L-leucine [cytoplasm] + proton [cytoplasm] + hydrogenphosphate [cytoplasm]
   Genes: (536231.5.peg.2046 and 536231.5.peg.2047 and 536231.5.peg.2048 and 536231.5.peg.2050) or (536231.5.peg.3545 and 536231.5.peg.3547 and 536231.5.peg.3548 and 536231.5.peg.3549 and 536231.5.peg.3550) or (536231.5.peg.582 and 536231.5.peg.583 and 536231.5.peg.586)

12. L-alanyl-L-threonine transport via ABC system
   L-alanyl-L-threonine [extracellular] + ATP [cytoplasm] + Water [cytoplasm] => ADP [cytoplasm] + L-alanyl-L-threonine [cytoplasm] + proton [cytoplasm] + hydrogenphosphate [cytoplasm]
   Genes: (536231.5.peg.2046 and 536231.5.peg.2047 and 536231.5.peg.2048 and 536231.5.peg.2050) or (536231.5.peg.3545 and 536231.5.peg.3547 and 536231.5.peg.3548 and 536231.5.peg.3549 and 536231.5.peg.3550) or (536231.5.peg.582 and 536231.5.peg.583 and 536231.5.peg.586)

13. L-Alanine Reversible Transport via Proton Symport
   L-alanine [extracellular] + proton [extracellular] <=> L-alanine [cytoplasm] + proton [cytoplasm]

14. arbutin transport via PEP:Pyr PTS
   Arbutin [extracellular] + Phosphoenolpyruvate [cytoplasm] => Arbutin 6-phosphate [cytoplasm] + pyruvate [cytoplasm]
   Genes: (536231.5.peg.1398 and 536231.5.peg.2536 and 536231.5.peg.2538 and 536231.5.peg.2539) or (536231.5.peg.1398 and 536231.5.peg.2536 and 536231.5.peg.2538 and 536231.5.peg.2539 and 536231.5.peg.260 and 536231.5.peg.261)

15. L-arabinose transport via ABC system, EC 3.6.3.17
   L-arabinose [extracellular] + ATP [cytoplasm] + Water [cytoplasm] => ADP [cytoplasm] + L-arabinose [cytoplasm] + proton [cytoplasm] + hydrogenphosphate [cytoplasm]
   Genes: 536231.5.peg.1129 or (536231.5.peg.1234 and 536231.5.peg.1235) or (536231.5.peg.1503 and 536231.5.peg.3278 and 536231.5.peg.3498) or (536231.5.peg.2063 and 536231.5.peg.2064 and 536231.5.peg.2065) or 536231.5.peg.346 or 536231.5.peg.368 or (536231.5.peg.740 and 536231.5.peg.741)

16. L-asparagine reversible transport via proton symport
   L-asparagine [extracellular] + proton [extracellular] <=> L-asparagine [cytoplasm] + proton [cytoplasm]

17. L-aspartate reversible transport via proton symport
   L-aspartate(1-) [extracellular] + proton [extracellular] <=> L-aspartate(1-) [cytoplasm] + proton [cytoplasm]

18. Biotin transport via ABC system
   ATP [cytoplasm] + Biotin [extracellular] + Water [cytoplasm] => ADP [cytoplasm] + Biotin [cytoplasm] + proton [cytoplasm] + hydrogenphosphate [cytoplasm]
   Genes: 536231.5.peg.1803 or 536231.5.peg.745

19. Butyrate Transport via Proton Symport, Reversible
   butyrate [extracellular] + proton [extracellular] <=> butyrate [cytoplasm] + proton [cytoplasm]

20. calcium transport via ABC system, EC 3.6.3, 3.6.3.8
   ATP [cytoplasm] + calcium(2+) [extracellular] + Water [cytoplasm] => ADP [cytoplasm] + calcium(2+) [cytoplasm] + proton [cytoplasm] + hydrogenphosphate [cytoplasm]

21. Cob(1)alamin transport via ABC system, EC 3.6.3.33
   ATP [cytoplasm] + Cob(I)alamin [extracellular] + Water [cytoplasm] => ADP [cytoplasm] + Cob(I)alamin [cytoplasm] + proton [cytoplasm] + hydrogenphosphate [cytoplasm]
   Genes: 536231.5.peg.2034 and 536231.5.peg.2035

22. Cob(II)alamin transport via ABC system
   ATP [cytoplasm] + Cob(II)alamin [extracellular] + Water [cytoplasm] => ADP [cytoplasm] + Cob(II)alamin [cytoplasm] + proton [cytoplasm] + hydrogenphosphate [cytoplasm]
   Genes: 536231.5.peg.2034 and 536231.5.peg.2035

23. cadmium transport out via ABC system, EC 3.6.3.3, 3.6.3.46
   ATP [cytoplasm] + Cadmium [cytoplasm] + Water [cytoplasm] => ADP [cytoplasm] + Cadmium [extracellular] + proton [cytoplasm] + hydrogenphosphate [cytoplasm]
   Genes: (536231.5.peg.1052 and 536231.5.peg.1053 and 536231.5.peg.1054) or (536231.5.peg.2453 and 536231.5.peg.2455 and 536231.5.peg.3180 and 536231.5.peg.3257 and 536231.5.peg.3997) or 536231.5.peg.979

24. Cellobiose transport via ATP transporter
   ATP [cytoplasm] + cellobiose [extracellular] + Water [cytoplasm] => ADP [cytoplasm] + cellobiose [cytoplasm] + proton [cytoplasm] + hydrogenphosphate [cytoplasm]

25. L-cysteinylglycine transport via ABC system
   ATP [cytoplasm] + L-cysteinylglycine [extracellular] + Water [cytoplasm] => ADP [cytoplasm] + L-cysteinylglycine [cytoplasm] + proton [cytoplasm] + hydrogenphosphate [cytoplasm]
   Genes: (536231.5.peg.2046 and 536231.5.peg.2047 and 536231.5.peg.2048 and 536231.5.peg.2050) or (536231.5.peg.3545 and 536231.5.peg.3547 and 536231.5.peg.3548 and 536231.5.peg.3549 and 536231.5.peg.3550) or (536231.5.peg.582 and 536231.5.peg.583 and 536231.5.peg.586)

26. CO2 Transporter via Diffusion
   carbon dioxide [extracellular] <=> carbon dioxide [cytoplasm]

27. L-cysteine reversible transport via proton symport
   L-cysteine [extracellular] + proton [extracellular] <=> L-cysteine [cytoplasm] + proton [cytoplasm]

28. Cobalt transport via ABC system
   ATP [cytoplasm] + Co2+ [extracellular] + Water [cytoplasm] => ADP [cytoplasm] + Co2+ [cytoplasm] + proton [cytoplasm] + hydrogenphosphate [cytoplasm]

29. M-diaminopimelic acid ABC transport
   meso-2,6-Diaminoheptanedioate [extracellular] + ATP [cytoplasm] + Water [cytoplasm] => meso-2,6-Diaminoheptanedioate [cytoplasm] + ADP [cytoplasm] + proton [cytoplasm] + hydrogenphosphate [cytoplasm]

30. Dextrin uptake via ABC transporter
   ATP [cytoplasm] + Dextrin [extracellular] + Water [cytoplasm] => ADP [cytoplasm] + Dextrin [cytoplasm] + proton [cytoplasm] + hydrogenphosphate [cytoplasm]

31. Deoxyribose transport via ABC system
   ATP [cytoplasm] + 2-deoxy-D-ribose [extracellular] + Water [cytoplasm] => ADP [cytoplasm] + 2-deoxy-D-ribose [cytoplasm] + proton [cytoplasm] + hydrogenphosphate [cytoplasm]
   Genes: (536231.5.peg.1590 and 536231.5.peg.3483) or (536231.5.peg.3483 and 536231.5.peg.395)

32. D-Lactate Transport via Proton Symport
   proton [extracellular] + (R)-lactate [extracellular] <=> proton [cytoplasm] + (R)-lactate [cytoplasm]

33. Ethanol Reversible Transport
   ethanol [extracellular] <=> ethanol [cytoplasm]

34. iron (II) transport via ABC system
   ATP [cytoplasm] + Fe2+ [extracellular] + Water [cytoplasm] => ADP [cytoplasm] + Fe2+ [cytoplasm] + proton [cytoplasm] + hydrogenphosphate [cytoplasm]
   Genes: 536231.5.peg.2549 or 536231.5.peg.3272

35. iron (III) transport via ABC system, EC 3.6.3.30
   ATP [cytoplasm] + Fe3+ [extracellular] + Water [cytoplasm] => ADP [cytoplasm] + Fe3+ [cytoplasm] + proton [cytoplasm] + hydrogenphosphate [cytoplasm]

36. iron (III) dicitrate transport via ABC system
   ATP [cytoplasm] + 2 Citrate [extracellular] + Fe3+ [extracellular] + Water [cytoplasm] => ADP [cytoplasm] + 2 Citrate [cytoplasm] + Fe3+ [cytoplasm] + proton [cytoplasm] + hydrogenphosphate [cytoplasm]
   Genes: 536231.5.peg.1518

37. formate transport in via proton symport
   Formate [extracellular] + proton [extracellular] <=> Formate [cytoplasm] + proton [cytoplasm]

38. D-fructose transport via PEP:Pyr PTS
   D-Fructose [extracellular] + Phosphoenolpyruvate [cytoplasm] => D-Fructose 1-phosphate [cytoplasm] + pyruvate [cytoplasm]
   Genes: (536231.5.peg.1398 and 536231.5.peg.2538 and 536231.5.peg.2539 and 536231.5.peg.260 and 536231.5.peg.261 and 536231.5.peg.262) or (536231.5.peg.260 and 536231.5.peg.261 and 536231.5.peg.262)

39. D-fructose transport in via proton symport reversible
   D-Fructose [extracellular] + proton [extracellular] <=> D-Fructose [cytoplasm] + proton [cytoplasm]

40. fumarate reversible transport via symport
   Fumarate [extracellular] + proton [extracellular] <=> Fumarate [cytoplasm] + proton [cytoplasm]
   Genes: 536231.5.peg.1549 or 536231.5.peg.1556

41. galacturonate transport in via proton symport
   D-Galacturonate [cytoplasm] + proton [cytoplasm] <=> D-Galacturonate [extracellular] + proton [extracellular]

42. D-galactose transport via ABC system, EC 3.6.3.17
   ATP [cytoplasm] + D-Galactose [extracellular] + Water [cytoplasm] => ADP [cytoplasm] + D-Galactose [cytoplasm] + proton [cytoplasm] + hydrogenphosphate [cytoplasm]
   Genes: 536231.5.peg.390 or 536231.5.peg.397

43. glucosamine transport (proton symport)
   D-Glucosamine [extracellular] + proton [extracellular] <=> D-Glucosamine [cytoplasm] + proton [cytoplasm]

44. glucuronate transport in via proton symport
   D-glucuronate [extracellular] + proton [extracellular] <=> D-glucuronate [cytoplasm] + proton [cytoplasm]

45. D-glucose transport via ABC system, EC 3.6.3.17
   ATP [cytoplasm] + D-glucose [extracellular] + Water [cytoplasm] => ADP [cytoplasm] + D-glucose [cytoplasm] + proton [cytoplasm] + hydrogenphosphate [cytoplasm]
   Genes: (536231.5.peg.1234 and 536231.5.peg.1235) or (536231.5.peg.1503 and 536231.5.peg.3278 and 536231.5.peg.3498) or (536231.5.peg.2063 and 536231.5.peg.2064 and 536231.5.peg.2065) or 536231.5.peg.346 or 536231.5.peg.368 or (536231.5.peg.740 and 536231.5.peg.741)

46. L-glutamine reversible transport via proton symport
   L-glutamine [extracellular] + proton [extracellular] <=> L-glutamine [cytoplasm] + proton [cytoplasm]

47. Glycyl-L-asparagine transport via ABC system
   ATP [cytoplasm] + Glycyl-L-asparagine [extracellular] + Water [cytoplasm] => ADP [cytoplasm] + Glycyl-L-asparagine [cytoplasm] + proton [cytoplasm] + hydrogenphosphate [cytoplasm]
   Genes: (536231.5.peg.2046 and 536231.5.peg.2047 and 536231.5.peg.2048 and 536231.5.peg.2050) or (536231.5.peg.3545 and 536231.5.peg.3547 and 536231.5.peg.3548 and 536231.5.peg.3549 and 536231.5.peg.3550) or (536231.5.peg.582 and 536231.5.peg.583 and 536231.5.peg.586)

48. Glycyl-L-aspartate transport via ABC system
   ATP [cytoplasm] + Glycyl-L-aspartate [extracellular] + Water [cytoplasm] => ADP [cytoplasm] + Glycyl-L-aspartate [cytoplasm] + proton [cytoplasm] + hydrogenphosphate [cytoplasm]
   Genes: (536231.5.peg.2046 and 536231.5.peg.2047 and 536231.5.peg.2048 and 536231.5.peg.2050) or (536231.5.peg.3545 and 536231.5.peg.3547 and 536231.5.peg.3548 and 536231.5.peg.3549 and 536231.5.peg.3550) or (536231.5.peg.582 and 536231.5.peg.583 and 536231.5.peg.586)

49. Gly-Cys ABC transporter
   ATP [cytoplasm] + Gly-Cys [extracellular] + Water [cytoplasm] => ADP [cytoplasm] + Gly-Cys [cytoplasm] + proton [cytoplasm] + hydrogenphosphate [cytoplasm]
   Genes: (536231.5.peg.2046 and 536231.5.peg.2047 and 536231.5.peg.2048 and 536231.5.peg.2050) or (536231.5.peg.3545 and 536231.5.peg.3547 and 536231.5.peg.3548 and 536231.5.peg.3549 and 536231.5.peg.3550) or (536231.5.peg.582 and 536231.5.peg.583 and 536231.5.peg.586)

50. Glycerol Transport via Channel
   Glycerol [cytoplasm] <=> Glycerol [extracellular]
   Genes: 536231.5.peg.1745

51. Glycyl-L-glutamine transport via ABC system
   ATP [cytoplasm] + Glycyl-L-glutamine [extracellular] + Water [cytoplasm] => ADP [cytoplasm] + Glycyl-L-glutamine [cytoplasm] + proton [cytoplasm] + hydrogenphosphate [cytoplasm]
   Genes: (536231.5.peg.2046 and 536231.5.peg.2047 and 536231.5.peg.2048 and 536231.5.peg.2050) or (536231.5.peg.3545 and 536231.5.peg.3547 and 536231.5.peg.3548 and 536231.5.peg.3549 and 536231.5.peg.3550) or (536231.5.peg.582 and 536231.5.peg.583 and 536231.5.peg.586)

52. Glycyl-L-glutamate transport via ABC system
   ATP [cytoplasm] + Glycyl-L-glutamate [extracellular] + Water [cytoplasm] => ADP [cytoplasm] + Glycyl-L-glutamate [cytoplasm] + proton [cytoplasm] + hydrogenphosphate [cytoplasm]
   Genes: (536231.5.peg.2046 and 536231.5.peg.2047 and 536231.5.peg.2048 and 536231.5.peg.2050) or (536231.5.peg.3545 and 536231.5.peg.3547 and 536231.5.peg.3548 and 536231.5.peg.3549 and 536231.5.peg.3550) or (536231.5.peg.582 and 536231.5.peg.583 and 536231.5.peg.586)

53. Transport of Glycylleucine by the Apical Pept1 Amino Acid Transporters
   Glycylleucine [extracellular] + proton [extracellular] => Glycylleucine [cytoplasm] + proton [cytoplasm]
   Genes: (536231.5.peg.2046 and 536231.5.peg.2047 and 536231.5.peg.2048 and 536231.5.peg.2050) or (536231.5.peg.3545 and 536231.5.peg.3547 and 536231.5.peg.3548 and 536231.5.peg.3549 and 536231.5.peg.3550) or (536231.5.peg.582 and 536231.5.peg.583 and 536231.5.peg.586)

54. Glycyl-L-methionine transport via ABC system
   ATP [cytoplasm] + Glycyl-L-methionine [extracellular] + Water [cytoplasm] => ADP [cytoplasm] + Glycyl-L-methionine [cytoplasm] + proton [cytoplasm] + hydrogenphosphate [cytoplasm]
   Genes: (536231.5.peg.2046 and 536231.5.peg.2047 and 536231.5.peg.2048 and 536231.5.peg.2050) or (536231.5.peg.3545 and 536231.5.peg.3547 and 536231.5.peg.3548 and 536231.5.peg.3549 and 536231.5.peg.3550) or (536231.5.peg.582 and 536231.5.peg.583 and 536231.5.peg.586)

55. Glycyl-L-phenylalanine transport via ABC system
   ATP [cytoplasm] + Glycylphenylalanine [extracellular] + Water [cytoplasm] => ADP [cytoplasm] + Glycylphenylalanine [cytoplasm] + proton [cytoplasm] + hydrogenphosphate [cytoplasm]
   Genes: (536231.5.peg.2046 and 536231.5.peg.2047 and 536231.5.peg.2048 and 536231.5.peg.2050) or (536231.5.peg.3545 and 536231.5.peg.3547 and 536231.5.peg.3548 and 536231.5.peg.3549 and 536231.5.peg.3550) or (536231.5.peg.582 and 536231.5.peg.583 and 536231.5.peg.586)

56. Glycyl-L-proline transport via ABC system
   ATP [cytoplasm] + Glycylproline [extracellular] + Water [cytoplasm] => ADP [cytoplasm] + Glycylproline [cytoplasm] + proton [cytoplasm] + hydrogenphosphate [cytoplasm]
   Genes: (536231.5.peg.2046 and 536231.5.peg.2047 and 536231.5.peg.2048 and 536231.5.peg.2050) or (536231.5.peg.3545 and 536231.5.peg.3547 and 536231.5.peg.3548 and 536231.5.peg.3549 and 536231.5.peg.3550) or (536231.5.peg.582 and 536231.5.peg.583 and 536231.5.peg.586)

57. Glycyl-L-tyrosine transport via ABC system
   ATP [cytoplasm] + Glycyl-L-tyrosine [extracellular] + Water [cytoplasm] => ADP [cytoplasm] + Glycyl-L-tyrosine [cytoplasm] + proton [cytoplasm] + hydrogenphosphate [cytoplasm]
   Genes: (536231.5.peg.2046 and 536231.5.peg.2047 and 536231.5.peg.2048 and 536231.5.peg.2050) or (536231.5.peg.3545 and 536231.5.peg.3547 and 536231.5.peg.3548 and 536231.5.peg.3549 and 536231.5.peg.3550) or (536231.5.peg.582 and 536231.5.peg.583 and 536231.5.peg.586)

58. Glycine Reversible Transport via Proton Symport
   Glycine [extracellular] + proton [extracellular] <=> Glycine [cytoplasm] + proton [cytoplasm]

59. H2O Transport via Diffusion
   Water [extracellular] <=> Water [cytoplasm]

60. hydrogen transport
   Hydrogen [cytoplasm] <=> Hydrogen [extracellular]

61. Fatty Acid Transport via Diffusion
   Hexadecanoate (n-C16:0) [extracellular] <=> Hexadecanoate (n-C16:0) [cytoplasm]

62. Mercury (Hg+2) ABC transporter
   ATP [cytoplasm] + Water [cytoplasm] + Hg2+ [cytoplasm] => ADP [cytoplasm] + proton [cytoplasm] + Hg2+ [extracellular] + hydrogenphosphate [cytoplasm]
   Genes: (536231.5.peg.1052 and 536231.5.peg.1053 and 536231.5.peg.1054) or (536231.5.peg.2453 and 536231.5.peg.2455 and 536231.5.peg.3180 and 536231.5.peg.3257 and 536231.5.peg.3997) or 536231.5.peg.979

63. L-histidine reversible transport via proton symport
   proton [extracellular] + L-histidine [extracellular] <=> proton [cytoplasm] + L-histidine [cytoplasm]

64. L-isoleucine transport via ABC system
   ATP [cytoplasm] + Water [cytoplasm] + L-isoleucine [extracellular] => ADP [cytoplasm] + proton [cytoplasm] + L-isoleucine [cytoplasm] + hydrogenphosphate [cytoplasm]
   Genes: 536231.5.peg.575 and 536231.5.peg.576 and 536231.5.peg.577 and 536231.5.peg.578 and 536231.5.peg.579

65. L-isoleucine reversible transport via proton symport
   proton [extracellular] + L-isoleucine [extracellular] <=> proton [cytoplasm] + L-isoleucine [cytoplasm]
   Genes: 536231.5.peg.1283

66. Inulin import through ABC transport system
   ATP [cytoplasm] + Water [cytoplasm] + Chicory inulin, 30 monosaccharide units (29 fru, 1 glc) on average [extracellular] => ADP [cytoplasm] + proton [cytoplasm] + Chicory inulin, 30 monosaccharide units (29 fru, 1 glc) on average [cytoplasm] + hydrogenphosphate [cytoplasm]

67. L-leucine transport via ABC system
   ATP [cytoplasm] + Water [cytoplasm] + L-leucine [extracellular] => ADP [cytoplasm] + proton [cytoplasm] + L-leucine [cytoplasm] + hydrogenphosphate [cytoplasm]
   Genes: 536231.5.peg.575 and 536231.5.peg.576 and 536231.5.peg.577 and 536231.5.peg.578 and 536231.5.peg.579

68. L-leucine reversible transport via proton symport
   proton [extracellular] + L-leucine [extracellular] <=> proton [cytoplasm] + L-leucine [cytoplasm]
   Genes: 536231.5.peg.1283

69. L-lysine reversible transport via proton symport
   proton [extracellular] + L-lysinium(1+) [extracellular] <=> proton [cytoplasm] + L-lysinium(1+) [cytoplasm]

70. L-Lactate Reversible Transport via Proton Symport
   proton [extracellular] + (S)-lactate [extracellular] <=> proton [cytoplasm] + (S)-lactate [cytoplasm]

71. maltohexaose transport via ABC system
   ATP [cytoplasm] + Water [cytoplasm] + Maltohexaose [extracellular] => ADP [cytoplasm] + proton [cytoplasm] + Maltohexaose [cytoplasm] + hydrogenphosphate [cytoplasm]
   Genes: (536231.5.peg.144 and 536231.5.peg.145 and 536231.5.peg.146) or 536231.5.peg.2139 or (536231.5.peg.2813 and 536231.5.peg.2814 and 536231.5.peg.2815) or 536231.5.peg.2941 or (536231.5.peg.3409 and 536231.5.peg.3410 and 536231.5.peg.3411 and 536231.5.peg.3412)

72. Maltotriose transport via ABC system, EC 3.6.3
   ATP [cytoplasm] + Water [cytoplasm] + maltotriose [extracellular] => ADP [cytoplasm] + proton [cytoplasm] + maltotriose [cytoplasm] + hydrogenphosphate [cytoplasm]
   Genes: (536231.5.peg.144 and 536231.5.peg.145 and 536231.5.peg.146) or 536231.5.peg.2139 or (536231.5.peg.2813 and 536231.5.peg.2814 and 536231.5.peg.2815) or 536231.5.peg.2941 or (536231.5.peg.3409 and 536231.5.peg.3410 and 536231.5.peg.3411 and 536231.5.peg.3412)

73. maltose transport via ABC system, EC 3.6.3.19
   ATP [cytoplasm] + Water [cytoplasm] + Maltose [extracellular] => ADP [cytoplasm] + proton [cytoplasm] + Maltose [cytoplasm] + hydrogenphosphate [cytoplasm]
   Genes: (536231.5.peg.1234 and 536231.5.peg.1235) or (536231.5.peg.144 and 536231.5.peg.145 and 536231.5.peg.146 and 536231.5.peg.346) or (536231.5.peg.1503 and 536231.5.peg.3278 and 536231.5.peg.3409 and 536231.5.peg.3410 and 536231.5.peg.3411 and 536231.5.peg.3412 and 536231.5.peg.3498) or (536231.5.peg.2063 and 536231.5.peg.2064 and 536231.5.peg.2065) or 536231.5.peg.2139 or (536231.5.peg.2813 and 536231.5.peg.2814 and 536231.5.peg.2815) or 536231.5.peg.2941 or 536231.5.peg.368 or (536231.5.peg.740 and 536231.5.peg.741)

74. mannotriose transport via ABC transporter
   ATP [cytoplasm] + Water [cytoplasm] + mannotriose (beta-1,4) [extracellular] => ADP [cytoplasm] + proton [cytoplasm] + mannotriose (beta-1,4) [cytoplasm] + hydrogenphosphate [cytoplasm]

75. mannose transport via ABC transporter
   ATP [cytoplasm] + Water [cytoplasm] + D-Mannose [extracellular] => ADP [cytoplasm] + proton [cytoplasm] + D-Mannose [cytoplasm] + hydrogenphosphate [cytoplasm]

76. melibiose transport via ABC system (import)
   ATP [cytoplasm] + Water [cytoplasm] + Melibiose [extracellular] => ADP [cytoplasm] + proton [cytoplasm] + Melibiose [cytoplasm] + hydrogenphosphate [cytoplasm]

77. Melibiose transport in via symport, reversible
   proton [extracellular] + Melibiose [extracellular] <=> proton [cytoplasm] + Melibiose [cytoplasm]
   Genes: 536231.5.peg.1435 or 536231.5.peg.759

78. L-methionyl-L-alanine transport via ABC system
   ATP [cytoplasm] + Water [cytoplasm] + L-methionyl-L-alanine [extracellular] => ADP [cytoplasm] + proton [cytoplasm] + L-methionyl-L-alanine [cytoplasm] + hydrogenphosphate [cytoplasm]
   Genes: (536231.5.peg.2046 and 536231.5.peg.2047 and 536231.5.peg.2048 and 536231.5.peg.2050) or (536231.5.peg.3545 and 536231.5.peg.3547 and 536231.5.peg.3548 and 536231.5.peg.3549 and 536231.5.peg.3550) or (536231.5.peg.582 and 536231.5.peg.583 and 536231.5.peg.586)

79. D-methionine transport via ABC system
   ATP [cytoplasm] + Water [cytoplasm] + D-Methionine [extracellular] => ADP [cytoplasm] + proton [cytoplasm] + D-Methionine [cytoplasm] + hydrogenphosphate [cytoplasm]
   Genes: 536231.5.peg.1445 and 536231.5.peg.1446

80. L-methionine S-oxide transport via ABC system
   ATP [cytoplasm] + Water [cytoplasm] + L-Methionine Sulfoxide [extracellular] => ADP [cytoplasm] + proton [cytoplasm] + L-Methionine Sulfoxide [cytoplasm] + hydrogenphosphate [cytoplasm]
   Genes: 536231.5.peg.1445 and 536231.5.peg.1446

81. L-methionine R-oxide transport via ABC system
   ATP [cytoplasm] + Water [cytoplasm] + L-methionine-R-sulfoxide [extracellular] => ADP [cytoplasm] + proton [cytoplasm] + L-methionine-R-sulfoxide [cytoplasm] + hydrogenphosphate [cytoplasm]
   Genes: 536231.5.peg.1445 and 536231.5.peg.1446

82. L-methionine transport via ABC system
   ATP [cytoplasm] + Water [cytoplasm] + L-methionine [extracellular] => ADP [cytoplasm] + proton [cytoplasm] + L-methionine [cytoplasm] + hydrogenphosphate [cytoplasm]
   Genes: 536231.5.peg.1445 and 536231.5.peg.1446

83. manganese transport via ABC system, EC 3.6.3.35
   ATP [cytoplasm] + Water [cytoplasm] + Mn2+ [extracellular] => ADP [cytoplasm] + proton [cytoplasm] + Mn2+ [cytoplasm] + hydrogenphosphate [cytoplasm]

84. Nicotinic acid transport by proton symport reversible
   proton [cytoplasm] + Nicotinate [cytoplasm] <=> proton [extracellular] + Nicotinate [extracellular]

85. Sodium Proton Antiporter (H:Na Is 1:1)
   proton [extracellular] + Sodium [cytoplasm] <=> proton [cytoplasm] + Sodium [extracellular]
   Genes: (536231.5.peg.3099 and 536231.5.peg.3295) or 536231.5.peg.3295

86. Transport of Ammonium ion
   Ammonium [extracellular] <=> Ammonium [cytoplasm]
   Genes: 536231.5.peg.83

87. O2 Transport (Diffusion)
   O2 [extracellular] <=> O2 [cytoplasm]

88. Fatty Acid Transport via Diffusion
   octadecanoate (n-C18:0) [extracellular] <=> octadecanoate (n-C18:0) [cytoplasm]

89. Lead (Pb+2) ABC transporter
   ATP [cytoplasm] + Water [cytoplasm] + Lead [cytoplasm] => ADP [cytoplasm] + proton [cytoplasm] + Lead [extracellular] + hydrogenphosphate [cytoplasm]
   Genes: (536231.5.peg.1052 and 536231.5.peg.1053 and 536231.5.peg.1054) or (536231.5.peg.2453 and 536231.5.peg.2455 and 536231.5.peg.3180 and 536231.5.peg.3257 and 536231.5.peg.3997) or 536231.5.peg.979

90. L-phenylalanine reversible transport via proton symport
   proton [extracellular] + L-phenylalanine [extracellular] <=> proton [cytoplasm] + L-phenylalanine [cytoplasm]

91. phosphate transport via ABC system, EC 3.6.3.27
   ATP [cytoplasm] + Water [cytoplasm] + hydrogenphosphate [extracellular] => ADP [cytoplasm] + proton [cytoplasm] + 2 hydrogenphosphate [cytoplasm]
   Genes: 536231.5.peg.1785 and 536231.5.peg.1786 and 536231.5.peg.1787 and 536231.5.peg.1788

92. PIt7ir
   3 Sodium [extracellular] + hydrogenphosphate [extracellular] => 3 Sodium [cytoplasm] + hydrogenphosphate [cytoplasm]
   Genes: 536231.5.peg.1783 or 536231.5.peg.3362

93. proline transporter
   Sodium [extracellular] + L-proline [extracellular] <=> Sodium [cytoplasm] + L-proline [cytoplasm]
   Genes: 536231.5.peg.2845

94. raffinose transport via ABC system (import)
   ATP [cytoplasm] + Water [cytoplasm] + Raffinose [extracellular] => ADP [cytoplasm] + proton [cytoplasm] + hydrogenphosphate [cytoplasm] + Raffinose [cytoplasm]

95. riboflavin transport in via proton symport reversible
   proton [extracellular] + Riboflavin [extracellular] <=> proton [cytoplasm] + Riboflavin [cytoplasm]
   Genes: 536231.5.peg.3119

96. salicin transport via PEP:Pyr PTS
   Phosphoenolpyruvate [cytoplasm] + Salicin [extracellular] => pyruvate [cytoplasm] + Salicin 6-phosphate [cytoplasm]
   Genes: (536231.5.peg.1398 and 536231.5.peg.2536 and 536231.5.peg.2538 and 536231.5.peg.2539) or (536231.5.peg.1398 and 536231.5.peg.2536 and 536231.5.peg.2538 and 536231.5.peg.2539 and 536231.5.peg.260 and 536231.5.peg.261)

97. L-serine reversible transport via proton symport
   proton [extracellular] + L-serine [extracellular] <=> proton [cytoplasm] + L-serine [cytoplasm]

98. spermidine transport via ABC system, EC 3.6.3.31
   ATP [cytoplasm] + Water [cytoplasm] + Spermidine [extracellular] => ADP [cytoplasm] + proton [cytoplasm] + hydrogenphosphate [cytoplasm] + Spermidine [cytoplasm]
   Genes: 536231.5.peg.2292 and 536231.5.peg.2293 and 536231.5.peg.2294 and 536231.5.peg.2295 and 536231.5.peg.2296

99. stachyose transport via ABC system (import)
   ATP [cytoplasm] + Water [cytoplasm] + Stachyose [extracellular] => ADP [cytoplasm] + proton [cytoplasm] + hydrogenphosphate [cytoplasm] + Stachyose [cytoplasm]

100. succinate transport via proton symport
   proton [extracellular] + Succinate [extracellular] <=> proton [cytoplasm] + Succinate [cytoplasm]
   Genes: 536231.5.peg.1549 or 536231.5.peg.1556

101. sucrose transport in via proton symport
   proton [extracellular] + Sucrose [extracellular] => proton [cytoplasm] + Sucrose [cytoplasm]

102. L-threonine reversible transport via proton symport
   proton [extracellular] + L-threonine [extracellular] <=> proton [cytoplasm] + L-threonine [cytoplasm]

103. thiosulfate transport via ABC system, EC 3.6.3.25
   ATP [cytoplasm] + Water [cytoplasm] + thiosulfate(2-) [extracellular] => ADP [cytoplasm] + proton [cytoplasm] + hydrogenphosphate [cytoplasm] + thiosulfate(2-) [cytoplasm]
   Genes: (536231.5.peg.1041 and 536231.5.peg.1044) or 536231.5.peg.3790

104. Tetradecanoate (Transport)
   tetradecanoate (n-C14:0) [extracellular] <=> tetradecanoate (n-C14:0) [cytoplasm]

105. L-tyrosine reversible transport via proton symport
   proton [extracellular] + L-tyrosine [extracellular] <=> proton [cytoplasm] + L-tyrosine [cytoplasm]

106. uracil transport in via proton symport reversible
   proton [extracellular] + uracil [extracellular] <=> proton [cytoplasm] + uracil [cytoplasm]
   Genes: 536231.5.peg.3112

107. Urea Transport via Facilitate Diffusion
   Urea [extracellular] <=> Urea [cytoplasm]

108. L-valine transport via ABC system
   ATP [cytoplasm] + Water [cytoplasm] + L-valine [extracellular] => ADP [cytoplasm] + proton [cytoplasm] + hydrogenphosphate [cytoplasm] + L-valine [cytoplasm]
   Genes: 536231.5.peg.575 and 536231.5.peg.576 and 536231.5.peg.577 and 536231.5.peg.578 and 536231.5.peg.579

109. L-valine reversible transport via proton symport
   proton [extracellular] + L-valine [extracellular] <=> proton [cytoplasm] + L-valine [cytoplasm]
   Genes: 536231.5.peg.1283

110. D-xylose transport via ABC system
   ATP [cytoplasm] + Water [cytoplasm] + aldehydo-D-xylose [extracellular] => ADP [cytoplasm] + proton [cytoplasm] + hydrogenphosphate [cytoplasm] + aldehydo-D-xylose [cytoplasm]

111. D-Xylose Reversible Transport
   aldehydo-D-xylose [extracellular] <=> aldehydo-D-xylose [cytoplasm]
   Genes: 536231.5.peg.3890 or 536231.5.peg.3931 or 536231.5.peg.659

112. zinc transport via ABC system, EC 3.6.3.5
   ATP [cytoplasm] + Water [cytoplasm] + Zinc [extracellular] => ADP [cytoplasm] + proton [cytoplasm] + hydrogenphosphate [cytoplasm] + Zinc [cytoplasm]

113. Major Facilitator (Mfs) Tcdb:2.A.18.6.3
   L-glutamate(1-) [extracellular] + Sodium [extracellular] => L-glutamate(1-) [cytoplasm] + Sodium [cytoplasm]
   Genes: 536231.5.peg.1456

114. Major Facilitator(MFS) TCDB:2.A.1.14.6
   Chloride [extracellular] <=> Chloride [cytoplasm]
   Genes: 536231.5.peg.2846

115. Copper transport via ABC system, EC 3.6.3.4
   ATP [cytoplasm] + Cu2+ [extracellular] + Water [cytoplasm] => ADP [cytoplasm] + Cu2+ [cytoplasm] + proton [cytoplasm] + hydrogenphosphate [cytoplasm]
   Genes: (536231.5.peg.1052 and 536231.5.peg.1053 and 536231.5.peg.1054) or (536231.5.peg.2453 and 536231.5.peg.2455 and 536231.5.peg.3180 and 536231.5.peg.3257 and 536231.5.peg.3997) or 536231.5.peg.979

116. Copper export via ATPase, EC 3.6.3, 3.6.3.4
   ATP [cytoplasm] + Cu2+ [cytoplasm] + Water [cytoplasm] => ADP [cytoplasm] + Cu2+ [extracellular] + proton [cytoplasm] + hydrogenphosphate [cytoplasm]
   Genes: (536231.5.peg.1052 and 536231.5.peg.1053 and 536231.5.peg.1054) or (536231.5.peg.2453 and 536231.5.peg.2455 and 536231.5.peg.3180 and 536231.5.peg.3257 and 536231.5.peg.3997) or 536231.5.peg.979

117. potassium transport via uniport reversible (facilitated diffusion)
   potassium [extracellular] <=> potassium [cytoplasm]
   Genes: 536231.5.peg.1141 or 536231.5.peg.1669

118. potassium proton antiporter irreversible
   proton [extracellular] + potassium [cytoplasm] => proton [cytoplasm] + potassium [extracellular]
   Genes: (536231.5.peg.2431 and 536231.5.peg.2432) or (536231.5.peg.571 and 536231.5.peg.572)

119. magnesium transport via ABC system, EC 3.6.3.2
   ATP [cytoplasm] + Water [cytoplasm] + magnesium [extracellular] => ADP [cytoplasm] + proton [cytoplasm] + magnesium [cytoplasm] + hydrogenphosphate [cytoplasm]

120. magnesium transport in/out via permease (no H+)
   magnesium [cytoplasm] <=> magnesium [extracellular]
   Genes: 536231.5.peg.3090

121. Putrescine-ABC transport, EC 3.6.3.31
   ATP [cytoplasm] + Water [cytoplasm] + Putrescine [extracellular] => ADP [cytoplasm] + proton [cytoplasm] + hydrogenphosphate [cytoplasm] + Putrescine [cytoplasm]
   Genes: 536231.5.peg.2292 and 536231.5.peg.2293 and 536231.5.peg.2294 and 536231.5.peg.2295 and 536231.5.peg.2296

122. putrescine excretion (cytosol to extracellular)
   Putrescine [cytoplasm] => Putrescine [extracellular]

123. D-ribose transport out via ABC system
   ATP [cytoplasm] + Water [cytoplasm] + D-ribose [cytoplasm] => ADP [cytoplasm] + proton [cytoplasm] + hydrogenphosphate [cytoplasm] + D-ribose [extracellular]
   Genes: (536231.5.peg.1590 and 536231.5.peg.3483) or (536231.5.peg.3483 and 536231.5.peg.395)

124. D-ribose transport via ABC system, EC 3.6.3.17
   ATP [cytoplasm] + Water [cytoplasm] + D-ribose [extracellular] => ADP [cytoplasm] + proton [cytoplasm] + hydrogenphosphate [cytoplasm] + D-ribose [cytoplasm]
   Genes: (536231.5.peg.1590 and 536231.5.peg.3483) or (536231.5.peg.3483 and 536231.5.peg.395)

125. sulfate transport in via proton symport
   proton [extracellular] + sulfate [extracellular] <=> proton [cytoplasm] + sulfate [cytoplasm]
   Genes: 536231.5.peg.3349 or 536231.5.peg.953

126. Active Transport
   ATP [cytoplasm] + Water [cytoplasm] + sulfate [cytoplasm] => ADP [cytoplasm] + proton [cytoplasm] + hydrogenphosphate [cytoplasm] + sulfate [extracellular]
   Genes: (536231.5.peg.1041 and 536231.5.peg.1042 and 536231.5.peg.1043 and 536231.5.peg.1044) or (536231.5.peg.1041 and 536231.5.peg.1042 and 536231.5.peg.3790 and 536231.5.peg.3791)